# Oxidative phosphorylation - Ehrlichia chaffeensis Arkansas
KEGG pathway ech00190
Organism: Ehrlichia chaffeensis Arkansas (Prokaryotes > Bacteria > Alphaproteobacteria > Ehrlichia)
Projected from a reference pathway through KEGG orthologs, so not all of it need apply to this organism.
Class: Metabolism > Energy metabolism

Reactions
- Succinate + Quinone => Fumarate + Hydroquinone. Quinone + Succinate <=> Hydroquinone + Fumarate (R02164, EC 1.3.5.1). Catalysed by succinate dehydrogenase flavoprotein subunit: sdhA (ECH_0315); succinate dehydrogenase iron-sulfur subunit: ECH_0316; succinate dehydrogenase cytochrome b subunit: sdhC (ECH_0918); succinate dehydrogenase membrane anchor subunit: ECH_0917.
- Ubiquinone + NADH + H+ => Ubiquinol + NAD+. Ubiquinone + NADH + H+ + 4 H+ <=> Ubiquinol + NAD+ + 4 H+ (R11945, EC 7.1.1.2). Catalysed by NADH-quinone oxidoreductase subunit A: nuoA (ECH_0786); NADH-quinone oxidoreductase subunit B: nuoB (ECH_0787); NADH-quinone oxidoreductase subunit C: nuoC (ECH_0788); NADH-quinone oxidoreductase subunit D: nuoD (ECH_0616); NADH-quinone oxidoreductase subunit E: nuoE (ECH_0615); NADH-quinone oxidoreductase subunit F: nuoF (ECH_0548); NADH-quinone oxidoreductase subunit G: nuoG (ECH_0618); NADH-quinone oxidoreductase subunit H: nuoH (ECH_0617); NADH-quinone oxidoreductase subunit I: nuoI (ECH_0691); NADH-quinone oxidoreductase subunit J: nuoJ (ECH_0552); NADH-quinone oxidoreductase subunit K: nuoK (ECH_0553); NADH-quinone oxidoreductase subunit L: nuoL (ECH_0554); NADH-quinone oxidoreductase subunit M: nuoM (ECH_0555); NADH-quinone oxidoreductase subunit N: nuoN (ECH_0556).

Other genes on the map
- petA (ECH_0520): ubiquinol-cytochrome c reductase, iron-sulfur subunit [K00411; EC 7.1.1.8]
- petB (ECH_0521): ubiquinol-cytochrome c reductase cytochrome b subunit [K00412]
- petC (ECH_0522): ubiquinol-cytochrome c reductase cytochrome c1 subunit [K00413]
- ppa (ECH_1014): inorganic pyrophosphatase [K01507; EC 3.6.1.1]
- atpB (ECH_1086): F-type H+-transporting ATPase subunit a [K02108]
- atpX (ECH_1088): F-type H+-transporting ATPase subunit b [K02109]
- atpF (ECH_1089): F-type H+-transporting ATPase subunit b [K02109]
- atpE (ECH_1087): F-type H+-transporting ATPase subunit c [K02110]
- atpA (ECH_0132): ATP synthase F1, alpha subunit [K02111; EC 7.1.2.2, 7.2.2.1]
- atpD (ECH_0573): ATP synthase F1, beta subunit [K02112; EC 7.1.2.2, 7.2.2.1]
- atpH (ECH_0131): F-type H+-transporting ATPase subunit delta [K02113]
- atpC (ECH_0574): F-type H+-transporting ATPase subunit epsilon [K02114]
- atpG (ECH_0652): F-type H+-transporting ATPase subunit gamma [K02115]
- cyoE (ECH_1004): protoheme IX farnesyltransferase [K02257; EC 2.5.1.141]
- ctaG (ECH_1055): cytochrome c oxidase assembly protein subunit 11 [K02258]
- ECH_0294: putative cytochrome oxidase assembly protein [K02259; EC 1.17.99.9]
- ctaD (ECH_1003): cytochrome c oxidase, subunit I [K02274; EC 7.1.1.9]
- ECH_1002: cytochrome c oxidase, subunit II [K02275; EC 7.1.1.9]
- ECH_0029: cytochrome c oxidase, subunit III [K02276; EC 7.1.1.9]
- cycM (ECH_0327): cytochrome c [K08738]

Modules complete in this genome
- NADH:quinone oxidoreductase, prokaryotes (M00144)
- Succinate dehydrogenase, prokaryotes (M00149)
- Cytochrome bc1 complex respiratory unit (M00151)
- Cytochrome c oxidase, prokaryotes (M00155)
- F-type ATPase, prokaryotes and chloroplasts (M00157)
